Pathway: Fatty acid metabolism - Herbaspirillum sp. meg3
KEGG pathway hee01212
Organism: Herbaspirillum sp. meg3 (Prokaryotes > Bacteria > Betaproteobacteria > Herbaspirillum)
Genes are placed on KEGG's reference pathway by orthology. The organism may not use every step.
Class: Pathway map

Fatty acid biosynthesis, elongation (module M00083, complete in this genome):
1. Acetyl-[acyl-carrier protein] + Malonyl-[acyl-carrier protein] => Acetoacetyl-[acp]. Acetyl-[acyl-carrier protein] + Malonyl-[acyl-carrier protein] <=> Acetoacetyl-[acp] + CO2 + Acyl-carrier protein (R04355, EC 2.3.1.179, 2.3.1.41). Catalysed by 3-oxoacyl-[acyl-carrier-protein] synthase I: hmeg3_16245; 3-oxoacyl-[acyl-carrier-protein] synthase II: hmeg3_16260, fabF (hmeg3_16725).
2. Acetoacetyl-[acp] => (3R)-3-Hydroxybutanoyl-[acyl-carrier protein]. (3R)-3-Hydroxybutanoyl-[acyl-carrier protein] + NADP+ <=> Acetoacetyl-[acp] + NADPH + H+ (R04533, EC 1.1.1.100). Catalysed by 3-oxoacyl-[acyl-carrier protein] reductase: hmeg3_04110, hmeg3_04425, fabG (hmeg3_10685), hmeg3_12940, hmeg3_16255, fabG (hmeg3_16735), hmeg3_17395, hmeg3_20935, hmeg3_24040.
3. (3R)-3-Hydroxybutanoyl-[acyl-carrier protein] => But-2-enoyl-[acyl-carrier protein]. (3R)-3-Hydroxybutanoyl-[acyl-carrier protein] <=> But-2-enoyl-[acyl-carrier protein] + H2O (R04428, EC 4.2.1.59). Catalysed by 3-hydroxyacyl-[acyl-carrier-protein] dehydratase: fabZ (hmeg3_09990).
4. But-2-enoyl-[acyl-carrier protein] => Butyryl-[acp]. Butyryl-[acp] + NAD+ <=> But-2-enoyl-[acyl-carrier protein] + NADH + H+ (R04429, EC 1.3.1.9). Catalysed by enoyl-[acyl-carrier protein] reductase I: hmeg3_06985. Alternatively: Butyryl-[acp] + NADP+ <=> But-2-enoyl-[acyl-carrier protein] + NADPH + H+ (R04430, EC 1.3.1.10). Catalysed by enoyl-[acyl-carrier protein] reductase I: hmeg3_06985.
5. Butyryl-[acp] + Malonyl-[acyl-carrier protein] => 3-Oxohexanoyl-[acp]. Butyryl-[acp] + Malonyl-[acyl-carrier protein] <=> 3-Oxohexanoyl-[acp] + CO2 + Acyl-carrier protein (R04952, EC 2.3.1.179, 2.3.1.41). Catalysed by 3-oxoacyl-[acyl-carrier-protein] synthase I: hmeg3_16245; 3-oxoacyl-[acyl-carrier-protein] synthase II: hmeg3_16260, fabF.
6. 3-Oxohexanoyl-[acp] => (3R)-3-Hydroxyhexanoyl-[acyl-carrier protein]. (3R)-3-Hydroxyhexanoyl-[acyl-carrier protein] + NADP+ <=> 3-Oxohexanoyl-[acp] + NADPH + H+ (R04953, EC 1.1.1.100). Catalysed by 3-oxoacyl-[acyl-carrier protein] reductase: hmeg3_04110, hmeg3_04425, fabG, hmeg3_12940, hmeg3_16255, hmeg3_17395, hmeg3_20935, hmeg3_24040.
7. (3R)-3-Hydroxyhexanoyl-[acyl-carrier protein] => trans-Hex-2-enoyl-[acp]. (3R)-3-Hydroxyhexanoyl-[acyl-carrier protein] <=> trans-Hex-2-enoyl-[acp] + H2O (R04954, EC 4.2.1.59). Catalysed by 3-hydroxyacyl-[acyl-carrier-protein] dehydratase: fabZ.
8. trans-Hex-2-enoyl-[acp] => Hexanoyl-[acp]. Hexanoyl-[acp] + NAD+ <=> trans-Hex-2-enoyl-[acp] + NADH + H+ (R04955, EC 1.3.1.9). Catalysed by enoyl-[acyl-carrier protein] reductase I: hmeg3_06985. Alternatively: Hexanoyl-[acp] + NADP+ <=> trans-Hex-2-enoyl-[acp] + NADPH + H+ (R04956, EC 1.3.1.10). Catalysed by enoyl-[acyl-carrier protein] reductase I: hmeg3_06985.
9. Hexanoyl-[acp] + Malonyl-[acyl-carrier protein] => 3-Oxooctanoyl-[acp]. Hexanoyl-[acp] + Malonyl-[acyl-carrier protein] <=> 3-Oxooctanoyl-[acp] + CO2 + Acyl-carrier protein (R04957, EC 2.3.1.179, 2.3.1.41). Catalysed by 3-oxoacyl-[acyl-carrier-protein] synthase I: hmeg3_16245; 3-oxoacyl-[acyl-carrier-protein] synthase II: hmeg3_16260, fabF.
10. 3-Oxooctanoyl-[acp] => (3R)-3-Hydroxyoctanoyl-[acyl-carrier protein]. (3R)-3-Hydroxyoctanoyl-[acyl-carrier protein] + NADP+ <=> 3-Oxooctanoyl-[acp] + NADPH + H+ (R04536, EC 1.1.1.100). Catalysed by 3-oxoacyl-[acyl-carrier protein] reductase: hmeg3_04110, hmeg3_04425, fabG, hmeg3_12940, hmeg3_16255, hmeg3_17395, hmeg3_20935, hmeg3_24040.
11. (3R)-3-Hydroxyoctanoyl-[acyl-carrier protein] => trans-Oct-2-enoyl-[acp]. (3R)-3-Hydroxyoctanoyl-[acyl-carrier protein] <=> trans-Oct-2-enoyl-[acp] + H2O (R04537, EC 4.2.1.59). Catalysed by 3-hydroxyacyl-[acyl-carrier-protein] dehydratase: fabZ.
12. trans-Oct-2-enoyl-[acp] => Octanoyl-[acp]. Octanoyl-[acp] + NAD+ <=> trans-Oct-2-enoyl-[acp] + NADH + H+ (R04958, EC 1.3.1.9). Catalysed by enoyl-[acyl-carrier protein] reductase I: hmeg3_06985. Alternatively: Octanoyl-[acp] + NADP+ <=> trans-Oct-2-enoyl-[acp] + NADPH + H+ (R04959, EC 1.3.1.10). Catalysed by enoyl-[acyl-carrier protein] reductase I: hmeg3_06985.
13. Octanoyl-[acp] + Malonyl-[acyl-carrier protein] => 3-Oxodecanoyl-[acp]. Octanoyl-[acp] + Malonyl-[acyl-carrier protein] <=> 3-Oxodecanoyl-[acp] + CO2 + Acyl-carrier protein (R04960, EC 2.3.1.179, 2.3.1.41). Catalysed by 3-oxoacyl-[acyl-carrier-protein] synthase I: hmeg3_16245; 3-oxoacyl-[acyl-carrier-protein] synthase II: hmeg3_16260, fabF.
14. 3-Oxodecanoyl-[acp] => (3R)-3-Hydroxydecanoyl-[acyl-carrier protein]. (3R)-3-Hydroxydecanoyl-[acyl-carrier protein] + NADP+ <=> 3-Oxodecanoyl-[acp] + NADPH (R04534, EC 1.1.1.100). Catalysed by 3-oxoacyl-[acyl-carrier protein] reductase: hmeg3_04110, hmeg3_04425, fabG, hmeg3_12940, hmeg3_16255, hmeg3_17395, hmeg3_20935, hmeg3_24040.
15. (3R)-3-Hydroxydecanoyl-[acyl-carrier protein] => trans-Dec-2-enoyl-[acp]. (3R)-3-Hydroxydecanoyl-[acyl-carrier protein] <=> trans-Dec-2-enoyl-[acp] + H2O (R04535, EC 4.2.1.59). Catalysed by 3-hydroxyacyl-[acyl-carrier-protein] dehydratase: fabZ.
16. trans-Dec-2-enoyl-[acp] => Decanoyl-[acp]. Decanoyl-[acp] + NAD+ <=> trans-Dec-2-enoyl-[acp] + NADH + H+ (R04961, EC 1.3.1.9). Catalysed by enoyl-[acyl-carrier protein] reductase I: hmeg3_06985. Alternatively: Decanoyl-[acp] + NADP+ <=> trans-Dec-2-enoyl-[acp] + NADPH + H+ (R04962, EC 1.3.1.10). Catalysed by enoyl-[acyl-carrier protein] reductase I: hmeg3_06985.
17. Decanoyl-[acp] + Malonyl-[acyl-carrier protein] => 3-Oxododecanoyl-[acp]. Decanoyl-[acp] + Malonyl-[acyl-carrier protein] <=> 3-Oxododecanoyl-[acp] + CO2 + Acyl-carrier protein (R04963, EC 2.3.1.179, 2.3.1.41). Catalysed by 3-oxoacyl-[acyl-carrier-protein] synthase I: hmeg3_16245; 3-oxoacyl-[acyl-carrier-protein] synthase II: hmeg3_16260, fabF.
18. 3-Oxododecanoyl-[acp] => (3R)-3-Hydroxydodecanoyl-[acyl-carrier protein]. (3R)-3-Hydroxydodecanoyl-[acyl-carrier protein] + NADP+ <=> 3-Oxododecanoyl-[acp] + NADPH + H+ (R04964, EC 1.1.1.100). Catalysed by 3-oxoacyl-[acyl-carrier protein] reductase: hmeg3_04110, hmeg3_04425, fabG, hmeg3_12940, hmeg3_16255, hmeg3_17395, hmeg3_20935, hmeg3_24040.
19. (3R)-3-Hydroxydodecanoyl-[acyl-carrier protein] => trans-Dodec-2-enoyl-[acp]. (3R)-3-Hydroxydodecanoyl-[acyl-carrier protein] <=> trans-Dodec-2-enoyl-[acp] + H2O (R04965, EC 4.2.1.59). Catalysed by 3-hydroxyacyl-[acyl-carrier-protein] dehydratase: fabZ.
20. trans-Dodec-2-enoyl-[acp] => Dodecanoyl-[acyl-carrier protein]. Dodecanoyl-[acyl-carrier protein] + NAD+ <=> trans-Dodec-2-enoyl-[acp] + NADH + H+ (R04724, EC 1.3.1.9). Catalysed by enoyl-[acyl-carrier protein] reductase I: hmeg3_06985. Alternatively: Dodecanoyl-[acyl-carrier protein] + NADP+ <=> trans-Dodec-2-enoyl-[acp] + NADPH + H+ (R04725, EC 1.3.1.10). Catalysed by enoyl-[acyl-carrier protein] reductase I: hmeg3_06985.
21. Dodecanoyl-[acyl-carrier protein] + Malonyl-[acyl-carrier protein] => 3-Oxotetradecanoyl-[acp]. Dodecanoyl-[acyl-carrier protein] + Malonyl-[acyl-carrier protein] <=> 3-Oxotetradecanoyl-[acp] + CO2 + Acyl-carrier protein (R04726, EC 2.3.1.179, 2.3.1.41). Catalysed by 3-oxoacyl-[acyl-carrier-protein] synthase I: hmeg3_16245; 3-oxoacyl-[acyl-carrier-protein] synthase II: hmeg3_16260, fabF.
22. 3-Oxotetradecanoyl-[acp] => (3R)-3-Hydroxytetradecanoyl-[acyl-carrier protein]. (3R)-3-Hydroxytetradecanoyl-[acyl-carrier protein] + NADP+ <=> 3-Oxotetradecanoyl-[acp] + NADPH + H+ (R04566, EC 1.1.1.100). Catalysed by 3-oxoacyl-[acyl-carrier protein] reductase: hmeg3_04110, hmeg3_04425, fabG, hmeg3_12940, hmeg3_16255, hmeg3_17395, hmeg3_20935, hmeg3_24040.
23. (3R)-3-Hydroxytetradecanoyl-[acyl-carrier protein] => trans-Tetradec-2-enoyl-[acp]. (3R)-3-Hydroxytetradecanoyl-[acyl-carrier protein] <=> trans-Tetradec-2-enoyl-[acp] + H2O (R04568, EC 4.2.1.59). Catalysed by 3-hydroxyacyl-[acyl-carrier-protein] dehydratase: fabZ.
24. trans-Tetradec-2-enoyl-[acp] => Tetradecanoyl-[acp]. Tetradecanoyl-[acp] + NAD+ <=> trans-Tetradec-2-enoyl-[acp] + NADH + H+ (R04966, EC 1.3.1.9). Catalysed by enoyl-[acyl-carrier protein] reductase I: hmeg3_06985. Alternatively: Tetradecanoyl-[acp] + NADP+ <=> trans-Tetradec-2-enoyl-[acp] + NADPH + H+ (R04967, EC 1.3.1.10). Catalysed by enoyl-[acyl-carrier protein] reductase I: hmeg3_06985.
25. Tetradecanoyl-[acp] + Malonyl-[acyl-carrier protein] => 3-Oxohexadecanoyl-[acp]. Tetradecanoyl-[acp] + Malonyl-[acyl-carrier protein] <=> 3-Oxohexadecanoyl-[acp] + CO2 + Acyl-carrier protein (R04968, EC 2.3.1.179, 2.3.1.41). Catalysed by 3-oxoacyl-[acyl-carrier-protein] synthase I: hmeg3_16245; 3-oxoacyl-[acyl-carrier-protein] synthase II: hmeg3_16260, fabF.
26. 3-Oxohexadecanoyl-[acp] => (3R)-3-Hydroxypalmitoyl-[acyl-carrier protein]. (3R)-3-Hydroxypalmitoyl-[acyl-carrier protein] + NADP+ <=> 3-Oxohexadecanoyl-[acp] + NADPH + H+ (R04543, EC 1.1.1.100). Catalysed by 3-oxoacyl-[acyl-carrier protein] reductase: hmeg3_04110, hmeg3_04425, fabG, hmeg3_12940, hmeg3_16255, hmeg3_17395, hmeg3_20935, hmeg3_24040.
27. (3R)-3-Hydroxypalmitoyl-[acyl-carrier protein] => trans-Hexadec-2-enoyl-[acp]. (3R)-3-Hydroxypalmitoyl-[acyl-carrier protein] <=> trans-Hexadec-2-enoyl-[acp] + H2O (R04544, EC 4.2.1.59). Catalysed by 3-hydroxyacyl-[acyl-carrier-protein] dehydratase: fabZ.
28. trans-Hexadec-2-enoyl-[acp] => Hexadecanoyl-[acp]. Hexadecanoyl-[acp] + NAD+ <=> trans-Hexadec-2-enoyl-[acp] + NADH + H+ (R04969, EC 1.3.1.9). Catalysed by enoyl-[acyl-carrier protein] reductase I: hmeg3_06985. Alternatively: Hexadecanoyl-[acp] + NADP+ <=> trans-Hexadec-2-enoyl-[acp] + NADPH + H+ (R04970, EC 1.3.1.10). Catalysed by enoyl-[acyl-carrier protein] reductase I: hmeg3_06985.

beta-Oxidation (module M00087, complete in this genome):
1. Palmitoyl-CoA => trans-Hexadec-2-enoyl-CoA. Palmitoyl-CoA + FAD <=> trans-Hexadec-2-enoyl-CoA + FADH2 (R01279, EC 1.3.8.7, 1.3.99.-). Catalysed by acyl-CoA dehydrogenase: hmeg3_12910; acyl-CoA dehydrogenase: hmeg3_05205.
2. trans-Hexadec-2-enoyl-CoA <=> (S)-3-Hydroxyhexadecanoyl-CoA. (S)-3-Hydroxyhexadecanoyl-CoA <=> trans-Hexadec-2-enoyl-CoA + H2O (R04738, EC 4.2.1.17). Catalysed by enoyl-CoA hydratase: hmeg3_04480.
3. (S)-3-Hydroxyhexadecanoyl-CoA <=> 3-Oxopalmitoyl-CoA. (S)-3-Hydroxyhexadecanoyl-CoA + NAD+ <=> 3-Oxopalmitoyl-CoA + NADH + H+ (R04737, EC 1.1.1.35). Catalysed by 3-hydroxyacyl-CoA dehydrogenase: hmeg3_22350.
4. 3-Oxopalmitoyl-CoA <=> Tetradecanoyl-CoA + Acetyl-CoA. Tetradecanoyl-CoA + Acetyl-CoA <=> CoA + 3-Oxopalmitoyl-CoA (R03991, EC 2.3.1.16). Catalysed by acetyl-CoA acyltransferase: hmeg3_22345.
5. Tetradecanoyl-CoA => trans-Tetradec-2-enoyl-CoA. Tetradecanoyl-CoA + FAD <=> trans-Tetradec-2-enoyl-CoA + FADH2 (R03990, EC 1.3.8.7, 1.3.99.-). Catalysed by acyl-CoA dehydrogenase: hmeg3_12910; acyl-CoA dehydrogenase: hmeg3_05205.
6. trans-Tetradec-2-enoyl-CoA <=> (S)-3-Hydroxytetradecanoyl-CoA. (S)-3-Hydroxytetradecanoyl-CoA <=> trans-Tetradec-2-enoyl-CoA + H2O (R04740, EC 4.2.1.17). Catalysed by enoyl-CoA hydratase: hmeg3_04480.
7. (S)-3-Hydroxytetradecanoyl-CoA <=> 3-Oxotetradecanoyl-CoA. (S)-3-Hydroxytetradecanoyl-CoA + NAD+ <=> 3-Oxotetradecanoyl-CoA + NADH (R04739, EC 1.1.1.35). Catalysed by 3-hydroxyacyl-CoA dehydrogenase: hmeg3_22350.
8. 3-Oxotetradecanoyl-CoA <=> Lauroyl-CoA + Acetyl-CoA. Lauroyl-CoA + Acetyl-CoA <=> CoA + 3-Oxotetradecanoyl-CoA (R03858, EC 2.3.1.16). Catalysed by acetyl-CoA acyltransferase: hmeg3_22345.
9. Lauroyl-CoA => 2-trans-Dodecenoyl-CoA. Lauroyl-CoA + FAD <=> 2-trans-Dodecenoyl-CoA + FADH2 (R03857, EC 1.3.8.7, 1.3.99.-). Catalysed by acyl-CoA dehydrogenase: hmeg3_12910; acyl-CoA dehydrogenase: hmeg3_05205.
10. 2-trans-Dodecenoyl-CoA <=> (S)-3-Hydroxydodecanoyl-CoA. (S)-3-Hydroxydodecanoyl-CoA <=> 2-trans-Dodecenoyl-CoA + H2O (R04170, EC 4.2.1.17). Catalysed by enoyl-CoA hydratase: hmeg3_04480.
11. (S)-3-Hydroxydodecanoyl-CoA <=> 3-Oxododecanoyl-CoA. (S)-3-Hydroxydodecanoyl-CoA + NAD+ <=> 3-Oxododecanoyl-CoA + NADH + H+ (R04741, EC 1.1.1.35). Catalysed by 3-hydroxyacyl-CoA dehydrogenase: hmeg3_22350.
12. 3-Oxododecanoyl-CoA <=> Decanoyl-CoA + Acetyl-CoA. Decanoyl-CoA + Acetyl-CoA <=> CoA + 3-Oxododecanoyl-CoA (R04742, EC 2.3.1.16). Catalysed by acetyl-CoA acyltransferase: hmeg3_22345.
13. Decanoyl-CoA => trans-Dec-2-enoyl-CoA. Decanoyl-CoA + FAD <=> trans-Dec-2-enoyl-CoA + FADH2 (R04754, EC 1.3.8.7, 1.3.99.-). Catalysed by acyl-CoA dehydrogenase: hmeg3_12910; acyl-CoA dehydrogenase: hmeg3_05205.
14. trans-Dec-2-enoyl-CoA <=> (S)-Hydroxydecanoyl-CoA. (S)-Hydroxydecanoyl-CoA <=> trans-Dec-2-enoyl-CoA + H2O (R04744, EC 4.2.1.17). Catalysed by enoyl-CoA hydratase: hmeg3_04480.
15. (S)-Hydroxydecanoyl-CoA <=> 3-Oxodecanoyl-CoA. (S)-Hydroxydecanoyl-CoA + NAD+ <=> 3-Oxodecanoyl-CoA + NADH + H+ (R04743, EC 1.1.1.35). Catalysed by 3-hydroxyacyl-CoA dehydrogenase: hmeg3_22350.
16. 3-Oxodecanoyl-CoA <=> Octanoyl-CoA + Acetyl-CoA. Octanoyl-CoA + Acetyl-CoA <=> CoA + 3-Oxodecanoyl-CoA (R03778, EC 2.3.1.16). Catalysed by acetyl-CoA acyltransferase: hmeg3_22345.
17. Octanoyl-CoA => trans-Oct-2-enoyl-CoA. Octanoyl-CoA + FAD <=> trans-Oct-2-enoyl-CoA + FADH2 (R03777, EC 1.3.8.7, 1.3.99.-). Catalysed by acyl-CoA dehydrogenase: hmeg3_12910; acyl-CoA dehydrogenase: hmeg3_05205.
18. trans-Oct-2-enoyl-CoA <=> (S)-3-Hydroxyoctanoyl-CoA. (S)-3-Hydroxyoctanoyl-CoA <=> trans-Oct-2-enoyl-CoA + H2O (R04746, EC 4.2.1.17). Catalysed by enoyl-CoA hydratase: hmeg3_04480.
19. (S)-3-Hydroxyoctanoyl-CoA <=> 3-Oxooctanoyl-CoA. (S)-3-Hydroxyoctanoyl-CoA + NAD+ <=> 3-Oxooctanoyl-CoA + NADH + H+ (R04745, EC 1.1.1.35). Catalysed by 3-hydroxyacyl-CoA dehydrogenase: hmeg3_22350.
20. 3-Oxooctanoyl-CoA <=> Hexanoyl-CoA + Acetyl-CoA. Hexanoyl-CoA + Acetyl-CoA <=> CoA + 3-Oxooctanoyl-CoA (R04747, EC 2.3.1.16). Catalysed by acetyl-CoA acyltransferase: hmeg3_22345.
21. Hexanoyl-CoA => trans-Hex-2-enoyl-CoA. Hexanoyl-CoA + FAD <=> trans-Hex-2-enoyl-CoA + FADH2 (R04751, EC 1.3.8.7, 1.3.99.-). Catalysed by acyl-CoA dehydrogenase: hmeg3_12910; acyl-CoA dehydrogenase: hmeg3_05205.
22. trans-Hex-2-enoyl-CoA <=> (S)-Hydroxyhexanoyl-CoA. (S)-Hydroxyhexanoyl-CoA <=> trans-Hex-2-enoyl-CoA + H2O (R04749, EC 4.2.1.17). Catalysed by enoyl-CoA hydratase: hmeg3_04480.
23. (S)-Hydroxyhexanoyl-CoA <=> 3-Oxohexanoyl-CoA. (S)-Hydroxyhexanoyl-CoA + NAD+ <=> 3-Oxohexanoyl-CoA + NADH + H+ (R04748, EC 1.1.1.35). Catalysed by 3-hydroxyacyl-CoA dehydrogenase: hmeg3_22350.
24. 3-Oxohexanoyl-CoA <=> Butanoyl-CoA + Acetyl-CoA. Acetyl-CoA + Butanoyl-CoA <=> CoA + 3-Oxohexanoyl-CoA (R01177, EC 2.3.1.16, 2.3.1.9). Catalysed by acetyl-CoA C-acetyltransferase: hmeg3_00605, hmeg3_01120, hmeg3_04875, hmeg3_16415, hmeg3_22370; acetyl-CoA acyltransferase: hmeg3_22345.
25. Butanoyl-CoA <=> Crotonoyl-CoA. Butanoyl-CoA + FAD <=> FADH2 + Crotonoyl-CoA (R01175, EC 1.3.8.7, 1.3.99.-). Catalysed by acyl-CoA dehydrogenase: hmeg3_12910; acyl-CoA dehydrogenase: hmeg3_05205.
26. Crotonoyl-CoA <=> (S)-3-Hydroxybutanoyl-CoA. (S)-3-Hydroxybutanoyl-CoA <=> Crotonoyl-CoA + H2O (R03026, EC 4.2.1.17). Catalysed by enoyl-CoA hydratase: hmeg3_04480.
27. (S)-3-Hydroxybutanoyl-CoA <=> Acetoacetyl-CoA. (S)-3-Hydroxybutanoyl-CoA + NAD+ <=> Acetoacetyl-CoA + NADH + H+ (R01975, EC 1.1.1.35). Catalysed by 3-hydroxyacyl-CoA dehydrogenase: hmeg3_22350.
28. Acetoacetyl-CoA <=> Acetyl-CoA. 2 Acetyl-CoA <=> CoA + Acetoacetyl-CoA (R00238, EC 2.3.1.16, 2.3.1.9). Catalysed by acetyl-CoA C-acetyltransferase: hmeg3_00605, hmeg3_01120, hmeg3_04875, hmeg3_16415, hmeg3_22370; acetyl-CoA acyltransferase: hmeg3_22345.

Fatty acid biosynthesis, initiation (module M00082, complete in this genome):
1. Acetyl-CoA => Malonyl-CoA. ATP + Acetyl-CoA + HCO3- <=> ADP + Orthophosphate + Malonyl-CoA (R00742, EC 6.4.1.2). Catalysed by acetyl-CoA carboxylase, biotin carboxylase subunit: accC (hmeg3_21760); acetyl-CoA carboxylase carboxyl transferase subunit alpha: hmeg3_09015; acetyl-CoA carboxylase carboxyl transferase subunit beta: hmeg3_17205; acetyl-CoA carboxylase biotin carboxyl carrier protein: accB (hmeg3_21755).
2. Malonyl-CoA => Malonyl-[acyl-carrier protein]. Malonyl-CoA + Acyl-carrier protein <=> CoA + Malonyl-[acyl-carrier protein] (R01626, EC 2.3.1.39). Catalysed by [acyl-carrier-protein] S-malonyltransferase: hmeg3_12660, fabD (hmeg3_16740).
3. From the substrate of step 1: Acetyl-CoA => Acetyl-[acyl-carrier protein]. Reaction R01624. No gene is listed for this step.
4. Acetyl-[acyl-carrier protein] + Malonyl-[acyl-carrier protein] => Acetoacetyl-[acp]. Reaction R04355 (hmeg3_16245, hmeg3_16260, fabF), as in step 1 of module M00083.
- Alternative to steps 3-4: Acetyl-CoA + Malonyl-[acyl-carrier protein] => Acetoacetyl-[acp]. Acetyl-CoA + Malonyl-[acyl-carrier protein] <=> Acetoacetyl-[acp] + CoA + CO2 (R10707, EC 2.3.1.180). Catalysed by 3-oxoacyl-[acyl-carrier-protein] synthase III: hmeg3_16745.

Further reactions:
- Hexadecanoic acid => Palmitoyl-CoA. ATP + Hexadecanoic acid + CoA <=> AMP + Palmitoyl-CoA + Diphosphate (R01280, EC 6.2.1.3). Catalysed by long-chain-fatty-acid---CoA ligase: hmeg3_04630, hmeg3_10540.
- Hexadecanoyl-[acp] => 3-Oxostearoyl-[acp]. Hexadecanoyl-[acp] + Malonyl-[acyl-carrier protein] <=> 3-Oxostearoyl-[acp] + Acyl-carrier protein + CO2 (R07762, EC 2.3.1.179, 2.3.1.41). Catalysed by 3-oxoacyl-[acyl-carrier-protein] synthase I: hmeg3_16245; 3-oxoacyl-[acyl-carrier-protein] synthase II: hmeg3_16260, fabF.
- 3-Oxostearoyl-[acp] => (3R)-3-Hydroxyoctadecanoyl-[acyl-carrier protein]. 3-Oxostearoyl-[acp] + NADPH + H+ <=> (3R)-3-Hydroxyoctadecanoyl-[acyl-carrier protein] + NADP+ (R07763, EC 1.1.1.100). Catalysed by 3-oxoacyl-[acyl-carrier protein] reductase: hmeg3_04110, hmeg3_04425, fabG, hmeg3_12940, hmeg3_16255, hmeg3_17395, hmeg3_20935, hmeg3_24040.
- (3R)-3-Hydroxyoctadecanoyl-[acyl-carrier protein] => (2E)-Octadecenoyl-[acp]. (3R)-3-Hydroxyoctadecanoyl-[acyl-carrier protein] <=> (2E)-Octadecenoyl-[acp] + H2O (R07764, EC 2.3.1.-, 4.2.1.-). Catalysed by 3-hydroxyacyl-[acyl-carrier-protein] dehydratase: fabZ.
- (2E)-Octadecenoyl-[acp] => Octadecanoyl-[acyl-carrier protein]. (2E)-Octadecenoyl-[acp] + NADH + H+ <=> Octadecanoyl-[acyl-carrier protein] + NAD+ (R07765, EC 1.3.1.9). Catalysed by enoyl-[acyl-carrier protein] reductase I: hmeg3_06985.
- Links Stearoyl-CoA and Oleoyl-CoA. Stearoyl-CoA + 2 Ferrocytochrome b5 + Oxygen + 2 H+ <=> Oleoyl-CoA + 2 Ferricytochrome b5 + 2 H2O (R02222, EC 1.14.19.1). Catalysed by stearoyl-CoA desaturase (Delta-9 desaturase): hmeg3_18330.

Modules complete in this genome:
- beta-Oxidation, acyl-CoA synthesis (M00086)
- Fatty acid biosynthesis, initiation (M00082)
- Fatty acid biosynthesis, elongation (M00083)
- beta-Oxidation (M00087)

Related pathways:
- Citrate cycle (TCA cycle)
